Fatty Acid Degradation in an organism or community that the file does not name
Subsystem of YH_bin_36_pep (JianfengLiu1/Biohydrogen_GEMs_iMeta), a genome-scale metabolic model of an organism or community that the file does not name. It holds 6 reactions and 5 genes.
The model file names no subsystems; reactions are grouped by the subsystem or pathway that their identifiers have in BiGG, VMH, KEGG or MetaCyc, so a group may be only a fragment of its pathway.

- Crotonoyl-CoA + H+ + NADH => Butanoyl-CoA + NAD+ in the cytosol. Acyl-CoA dehydrogenase (butanoyl-CoA) (EC 1.3.1.44, 1.3.1.9, 1.3.99.2), encoded by YH_bin_36_GM000544.
- H+ + Trans-Hex-2-enoyl-CoA + NADH <=> Hexanoyl-CoA (n-C6:0CoA) + NAD+ in the cytosol. Acyl-CoA dehydrogenase (hexanoyl-CoA) (EC 1.3.1.44), encoded by YH_bin_36_GM000544.
- NAD+ + Octanoyl-CoA (n-C8:0CoA) <=> H+ + NADH + Trans-Oct-2-enoyl-CoA in the cytosol. Acyl-CoA dehydrogenase (octanoyl-CoA) (EC 1.3.99.3), encoded by YH_bin_36_GM000544.
- ATP + CoA + Tetradecanoate (n-C14:0) => AMP + Diphosphate + Tetradecanoyl-CoA (n-C14:0CoA) in the cytosol. Fatty acid  CoA ligase  tetradecanoate, encoded by YH_bin_36_GM000109 or YH_bin_36_GM000388.
- NAD+ + Tetradecanoyl-CoA (n-C14:0CoA) <=> H+ + NADH + Trans-Tetradec-2-enoyl-CoA in the cytosol. Acyl-CoA dehydrogenase (tetradecanoyl-CoA) (EC 1.3.99.3), encoded by YH_bin_36_GM000544.
- (S)-3-Hydroxybutanoyl-CoA + 4 H+ => Crotonyl-CoA + H2O in the cytosol. HBCH, encoded by YH_bin_36_GM000123 or YH_bin_36_GM000990.

Genes: YH_bin_36_GM000544, YH_bin_36_GM000109, YH_bin_36_GM000388, YH_bin_36_GM000123, YH_bin_36_GM000990